Cardiolipin Biosynthesis CL(i-14:0/15:0/15:0/a-15:0) (SMP0312094)

Organism: Mus musculus
Category: Metabolite Pathway / Metabolic

Reactions among these elements:
1. Dihydroxyacetone phosphate + NADH => Glycerol 3-phosphate + NAD; catalysed by Glycerol-3-phosphate dehydrogenase [NAD(+)], cytoplasmic (Gpd1)
2. Isotetradecanoyl-CoA + Glycerol 3-phosphate => Coenzyme A + LysoPA(i-14:0/0:0); catalysed by Glycerol-3-phosphate acyltransferase

Proteins:
Glycerol-3-phosphate dehydrogenase [NAD(+)], cytoplasmic (Gpd1, P13707); Glycerol-3-phosphate dehydrogenase [NAD(+)], cytoplasmic (Gpd1, Q5DTS5); 1-Acyl-sn-glycerol-3-phosphate acyltransferase epsilon (Agpat5, Q9D1E8); 1-acyl-sn-glycerol-3-phosphate acyltransferase epsilon (Agpat5, Q8CGN6); Phosphatidate cytidylyltransferase 2 (Cds2, Q99L43); Phosphatidate cytidylyltransferase 2 (Cds2, Q6NSU1); CDP-diacylglycerol--glycerol-3-phosphate 3-phosphatidyltransferase, mitochondrial (Pgs1, Q8BHF7); CDP-diacylglycerol--glycerol-3-phosphate 3-phosphatidyltransferase, mitochondrial (Pgs1, Q8R4R7); Phosphatidylglycerophosphatase and protein-tyrosine phosphatase 1 (Ptpmt1, Q66GT5); Phosphatidylglycerophosphatase and protein-tyrosine phosphatase 1 (Ptpmt1, Q9D622); Glycerol-3-phosphate acyltransferase; Cardiolipin synthase

Genes in the diagram:
Gpam, Crls1

Metabolites:
Coenzyme A; Cytidine monophosphate; Cytidine triphosphate; Dihydroxyacetone phosphate; Glycerol 3-phosphate; Hydrogen Ion; Isotetradecanoyl-CoA; LysoPA(i-14:0/0:0); NAD; NADH; Pentadecanoyl-CoA; PG(16:0/16:0); Phosphate; Pyrophosphate; Water

Summary:
Cardiolipin (CL) is an important component of the inner mitochondrial membrane where it constitutes about 20% of the total lipid composition. It is essential for the optimal function of numerous enzymes that are involved in mitochondrial energy metabolism (Wikipedia). Cardiolipin biosynthesis occurs mainly in the mitochondria, but there also exists an alternative synthesis route for CDP-diacylglycerol that takes place in the endoplasmic reticulum. This second route may supplement this pathway. All membrane-localized enzymes are coloured dark green in the image. First, dihydroxyacetone phosphate (or glycerone phosphate) from glycolysis is used by the cytosolic enzyme glycerol-3-phosphate dehydrogenase [NAD(+)] to synthesize sn-glycerol 3-phosphate. Second, the mitochondrial outer membrane enzyme glycerol-3-phosphate acyltransferase esterifies an acyl-group to the sn-1 position of sn-glycerol 3-phosphate to form 1-acyl-sn-glycerol 3-phosphate (lysophosphatidic acid or LPA). Third, the enzyme 1-acyl-sn-glycerol-3-phosphate acyltransferase converts LPA into phosphatidic acid (PA or 1,2-diacyl-sn-glycerol 3-phosphate) by esterifying an acyl-group to the sn-2 position of the glycerol backbone. PA is then transferred to the inner mitochondrial membrane to continue cardiolipin synthesis. Fourth, magnesium-dependent phosphatidate cytidylyltransferase catalyzes the conversion of PA into CDP-diacylglycerol. Fifth, CDP-diacylglycerol--glycerol-3-phosphate 3-phosphatidyltransferase synthesizes phosphatidylglycerophosphate (PGP). Sixth, phosphatidylglycerophosphatase and protein-tyrosine phosphatase dephosphorylates PGP to form phosphatidylglycerol (PG). Last, cardiolipin synthase catalyzes the synthesis of cardiolipin by transferring a phosphatidyl group from a second CDP-diacylglycerol to PG. It requires a divalent metal cation cofactor.

References:
PMID 3027100, PMID 3755721, PMID 3015943, PMID 1721057, PMID 16682971, PMID 16141072